Pentose phosphate pathway in an organism or community that the file does not name
Subsystem of SRR9274784.asm1 (Gibbons-Lab/2021_microbiome_course_data), a genome-scale metabolic model of an organism or community that the file does not name. It holds 14 reactions and 12 genes.
The model file names no subsystems; reactions are grouped by the subsystem or pathway that their identifiers have in BiGG, VMH, KEGG or MetaCyc, so a group may be only a fragment of its pathway.

1. Sedoheptulose 1,7-bisphosphate D-glyceraldehyde-3-phosphate-lyase (FBA3), EC 4.1.2.13
   Sedoheptulose 1,7-bisphosphate <=> Dihydroxyacetone phosphate + D-Erythrose 4-phosphate  (cytosol)
   Genes: k141_549_7

2. Transaldolase (TALA), EC 2.2.1.2
   Glyceraldehyde 3-phosphate + Sedoheptulose 7-phosphate <=> D-Erythrose 4-phosphate + D-Fructose 6-phosphate  (cytosol)
   Genes: k141_515_7

3. Transketolase (TKT2), EC 2.2.1.1
   D-Erythrose 4-phosphate + D-Xylulose 5-phosphate <=> D-Fructose 6-phosphate + Glyceraldehyde 3-phosphate  (cytosol)
   Genes: k141_515_6

4. Transketolase (TKT1), EC 2.2.1.1
   Alpha-D-Ribose 5-phosphate + D-Xylulose 5-phosphate <=> Glyceraldehyde 3-phosphate + Sedoheptulose 7-phosphate  (cytosol)
   Genes: k141_515_6

5. Glucose 6-phosphate dehydrogenase (G6PDH2r), EC 1.1.1.363, 1.1.1.49
   D-Glucose 6-phosphate + NADP+ <=> 6-phospho-D-glucono-1,5-lactone + H+ + NADPH  (cytosol)
   Genes: k141_303_20

6. 6-phosphogluconolactonase (PGL), EC 3.1.1.31
   6-phospho-D-glucono-1,5-lactone + H2O => 6-Phospho-D-gluconate + H+  (cytosol)
   Genes: k141_303_18 or k141_303_20 or k141_358_105

7. 6-phosphogluconate dehydratase (EDD), EC 4.2.1.12
   6-Phospho-D-gluconate => 2-Dehydro-3-deoxy-D-gluconate 6-phosphate + H2O  (cytosol)
   Genes: k141_458_61

8. 2-dehydro-3-deoxy-phosphogluconate aldolase (EDA), EC 4.1.2.14, 4.1.2.55
   2-Dehydro-3-deoxy-D-gluconate 6-phosphate => Glyceraldehyde 3-phosphate + Pyruvate  (cytosol)

9. Phosphogluconate dehydrogenase (GND), EC 1.1.1.351, 1.1.1.44
   6-Phospho-D-gluconate + NADP+ => CO2 + NADPH + D-Ribulose 5-phosphate  (cytosol)
   Genes: k141_303_17

10. Ribulose 5-phosphate 3-epimerase (RPE), EC 5.1.3.1
   D-Ribulose 5-phosphate <=> D-Xylulose 5-phosphate  (cytosol)
   Genes: k141_853_204

11. Phosphoketolase (xylulose-5-phosphate utilizing) (PKETX)
   Phosphate + D-Xylulose 5-phosphate => Acetyl phosphate + Glyceraldehyde 3-phosphate + H2O  (cytosol)
   Genes: k141_462_5

12. Ribose-5-phosphate isomerase (RPI), EC 5.3.1.6
   Alpha-D-Ribose 5-phosphate <=> D-Ribulose 5-phosphate  (cytosol)
   Genes: k141_457_6

13. Glucose 6 phosphate isomerase (G6PI), EC 5.1.3.15, 5.3.1.9
   D-Glucose 6-phosphate <=> Beta D glucose 6 phosphate  (cytosol)
   Genes: k141_163_31

14. Beta-D-Glucose-6-phosphate NADP+ 1-oxoreductase (G6PBDH), EC 1.1.1.363, 1.1.1.49
   Beta D glucose 6 phosphate + NADP+ => 6-phospho-D-glucono-1,5-lactone + H+ + NADPH  (cytosol)
   Genes: k141_303_20